One subsystem of iHsaEC21_CLEAN_with_HMPV_VBOF (MSBIDynamics/HMPV-Host-VBOF), a genome-scale metabolic model of an organism or community that the file does not name: 4 reactions and 8 genes.
The model file names no subsystems; reactions are grouped by the subsystem or pathway that their identifiers have in BiGG, VMH, KEGG or MetaCyc, so a group may be only a fragment of its pathway.

reaction | equation | compartment | EC | gene rule | PMID
RXN-17731 | a 2-acyl-1-alkyl-sn-glycerol + CDPethanolamine ⇌ a plasmanylethalomine + CMP + H+ | CCO-CYTOSOL | 2.7.8.1 | CEPT1 [HS05844] or EPT1 [HS06434] | -
RXN-17732 | 2 a ferrocytochrome b5 + oxygen + a plasmanylethalomine + 2 H+ ⇌ a plasmenylethanolamine + 2 a ferricytochrome b5 + 2 H2O | CCO-CYTOSOL | 1.14.19.- | TMEM189 [G66_30744] | -
RXN-17733 | a 2-acyl-1-alkyl-sn-glycerol + CDPcholine ⇌ a plasmanylcholine + CMP + H+ | CCO-CYTOSOL | 2.7.8.2 | CHPT1 [HS03439] or CEPT1 [HS05844] | -
RXN-17729 | an acyl-CoA + a 1-alkyl-sn-glycerol 3-phosphate ⇌ a 2-acyl-1-alkyl-sn-glycerol 3-phosphate + CoA | CCO-CYTOSOL | 2.3.1.51 | MBOAT2 [HS13986] or LCLAT1 [HS10599] or ABHD5 [HS00306] or AGPAT1 [HS09762] | -

Genes: CEPT1, EPT1, CHPT1, TMEM189, MBOAT2, LCLAT1, ABHD5, AGPAT1

Subsystem: plasmalogen biosynthesis